Path2Models BMID000000140500: Reactions with no subsystem (part 6 of 6)
Organism: Bacillus cereus var. anthracis (strain CI)
774 reactions and 744 genes.

reaction | equation | compartment | EC | gene rule | PMID
MNXR61610_i | sucrose + 3'-phospho-L-histidine <-> a [protein]-L-histidine + sugar phosphate | intracellular | 2.7.1.69 | MetaCyc_GHO7_408_MONOMER or MetaCyc_GHO7_478_MONOMER or MetaCyc_GHO7_622_MONOMER or MetaCyc_GHO7_765_MONOMER or MetaCyc_GHO7_800_MONOMER or MetaCyc_GHO7_801_MONOMER or MetaCyc_GHO7_838_MONOMER or MetaCyc_GHO7_2351_MONOMER or MetaCyc_GHO7_3939_MONOMER or MetaCyc_GHO7_5090_MONOMER or MetaCyc_GHO7_5091_MONOMER or MetaCyc_GHO7_5092_MONOMER or MetaCyc_GHO7_5095_MONOMER or MetaCyc_GHO7_5096_MONOMER or MetaCyc_GHO7_5097_MONOMER | -
MNXR19579_i | H(+) + a protein N-phospho-L-histidine + ADP <-> ATP + a [protein]-L-histidine | intracellular | 2.7.13.3 | MetaCyc_GHO7_2898_MONOMER or MetaCyc_GHO7_3136_MONOMER | -
MNXR22800_i | 2 a biotinylated [BCCP monomer] <-> a biotinylated [BCCP dimer] | intracellular | - | - | -
MNXR59098_i | H2O + pullulans <-> alpha-maltotriose | intracellular | 3.2.1.135, 3.2.1.41, 3.2.1.54 | MetaCyc_GHO7_4057_MONOMER or MetaCyc_GHO7_2636_MONOMER or MetaCyc_GHO7_4605_MONOMER | -
MNXR61839_i | H2O + 6-phosphonato-beta-D-glucosyl-(1->4)-D-glucose(2-) <-> beta-D-glucose + beta-D-glucose 6-phosphate(2-) | intracellular | 3.2.1.86 | MetaCyc_GHO7_5089_MONOMER | -
MNXR19759_i | beta-D-fructofuranose + beta-D-glucose 6-phosphate(2-) <-> sucrose 6(F)-phosphate(2-) + H2O | intracellular | 3.2.1.26 | MetaCyc_GHO7_764_MONOMER | -
MNXR62026_i | (6S)-5,6,7,8-tetrahydrofolate + N-formylmethionyl-tRNA(fMet) <-> 10-formyltetrahydrofolate(2-) + L-methionyl-tRNA(fMet) | intracellular | 2.1.2.9 | MetaCyc_GHO7_3749_MONOMER | -
MNXR62758_i | AMP + a [glycine-cleavage complex H protein] N6-lipoyl-L-lysine <-> an apo glycine-cleavage complex H protein + lipoyl-AMP(1-) | intracellular | 2.7.7.63 | MetaCyc_GHO7_1102_MONOMER or MetaCyc_GHO7_4094_MONOMER or MetaCyc_GHO7_5275_MONOMER | -
MNXR63595_i | AMP + a [lipoyl-carrier protein] N6-lipoyl-L-lysine <-> lipoyl-AMP(1-) + lipoylprotein | intracellular | 2.7.7.63 | MetaCyc_GHO7_1102_MONOMER or MetaCyc_GHO7_4094_MONOMER or MetaCyc_GHO7_5275_MONOMER | -
MNXR62751_i | H2O + a [lipoyl-carrier protein] N6-lipoyl-L-lysine <-> lipoate + lipoylprotein | intracellular | 3.5.1.- | - | -
MNXR62752_i | a [lipoyl-carrier protein] N6-lipoyl-L-lysine + glycine cleavage system lipoyl carrier <-> a [glycine-cleavage complex H protein] N6-lipoyl-L-lysine + lipoylprotein | intracellular | 2.3.1.200 | - | -
MNXR23436_i | H2O + hypoxanthine <-> 6,8-dihydroxypurine | intracellular | - | - | -
MNXR23439_i | H2O + 8-hydroxypurine <-> 6,8-dihydroxypurine | intracellular | - | - | -
MNXR63612_i | H2O + 6,8-dihydroxypurine <-> 4 H(+) + urate | intracellular | - | - | -
MNXR24137_i | uracil + an AP(apurinic or apyrimidinic) site created by glycosylic bond cleavage <-> a DNA with uracil | intracellular | 3.2.2.27 | MetaCyc_GHO7_1536_MONOMER or MetaCyc_GHO7_5287_MONOMER | -
MNXR62085_i | H(+) + queuine + a guanine34 in tRNA <-> guanine + queuosine at position 34 of a tRNA | intracellular | 2.4.2.29 | MetaCyc_GHO7_4318_MONOMER | -
MNXR49556_i | an epoxyqueuosine34 in tRNA <-> queuosine at position 34 of a tRNA | intracellular | - | - | -
MNXR62389_i | S-adenosyl-L-homocysteine + malonyl-CoA methyl ester <-> S-adenosyl-L-methionine + malonyl-CoA | intracellular | 2.1.1.197 | - | -
MNXR49698_i | S-adenosyl-L-homocysteine + a methylated methyl acceptor <-> S-adenosyl-L-methionine + a demethylated methyl acceptor | intracellular | 2.1.1.- | - | -
MNXR20521_i | H(+) + S-adenosyl-L-homocysteine + tylosin <-> macrocin + S-adenosyl-L-methionine | intracellular | 2.1.1.101 | MetaCyc_GHO7_1221_MONOMER | -
MNXR19362_i: S-Adenosyl-L-methionine:unsaturated-phospholipid methyltransferase (cyclizing) | H(+) + S-adenosyl-L-homocysteine + a phospholipid cyclopropane fatty acid <-> a phospholipid olefinic fatty acid + S-adenosyl-L-methionine | intracellular | 2.1.1.79 | MetaCyc_GHO7_3297_MONOMER | -
MNXR24116_i | H(+) + S-adenosyl-L-homocysteine + a [protein]-N5-methyl-L-glutamine <-> S-adenosyl-L-methionine + a [protein]-L-glutamine | intracellular | - | MetaCyc_GHO7_5217_MONOMER | -
MNXR56999_i | H(+) + a 2'-O-methylguanosine18 in tRNA + S-adenosyl-L-homocysteine <-> S-adenosyl-L-methionine + a guanosine18 in tRNA | intracellular | 2.1.1.34 | MetaCyc_GHO7_4465_MONOMER | -
MNXR57541_i | H(+) + S-adenosyl-L-homocysteine + N1-methylguanine9 in tRNA <-> guanine9 in tRNA + S-adenosyl-L-methionine | intracellular | 2.1.1.221 | MetaCyc_GHO7_3723_MONOMER | -
MNXR62024_i | H(+) + isobutyryl-CoA + FAD <-> H(+) + FADH2 + methylacrylyl-CoA | intracellular | 1.3.8.- | MetaCyc_GHO7_5231_MONOMER | -
MNXR62029_i | H2O + methylacrylyl-CoA <-> 3-hydroxy-2-methylpropanoyl-CoA(4-) | intracellular | 4.2.1.17 | MetaCyc_GHO7_2863_MONOMER or MetaCyc_GHO7_383_MONOMER or MetaCyc_GHO7_2253_MONOMER or MetaCyc_GHO7_3403_MONOMER or MetaCyc_GHO7_4428_MONOMER or MetaCyc_GHO7_4917_MONOMER | -
MNXR5724_i: 3-Hydroxy-2-methylpropanoyl-CoA hydrolase | H(+) + CoA + 3-hydroxy-2-isobutyrate <-> 3-hydroxy-2-methylpropanoyl-CoA(4-) + H2O | intracellular | 3.1.2.4 | MetaCyc_GHO7_2253_MONOMER | -
MNXR49244_i | pyruvate + an electron-transfer-related quinol <-> an electron-transfer-related quinone + (R)-lactate | intracellular | 1.1.5.- | - | -
MNXR49865_i | glycerone phosphate + an electron-transfer-related quinol <-> an electron-transfer-related quinone + sn-glycerol 3-phosphate(2-) | intracellular | 1.1.5.3 | MetaCyc_GHO7_1042_MONOMER | -
MNXR49357_i | an electron-transfer-related quinone + hydrogen sulfide <-> intracellular S0 + an electron-transfer-related quinol | intracellular | 1.8.5.4 | MetaCyc_GHO7_2454_MONOMER | -
MNXR63856_i | sn-glycerol 1-phosphate(2-) + a diacylglycerol prolipoprotein <-> a prolipoprotein + sn-glycerol 3-phosphate(2-) | intracellular | - | MetaCyc_GHO7_1739_MONOMER or MetaCyc_GHO7_5042_MONOMER | -
MNXR59196_i: Glycerophosphodiester glycerophosphohydrolase | H2O + glycerol 1-phosphodiester <-> H(+) + sn-glycerol 3-phosphate(2-) + a primary alcohol | intracellular | 3.1.4.46 | MetaCyc_GHO7_3384_MONOMER or MetaCyc_GHO7_585_MONOMER or MetaCyc_GHO7_2584_MONOMER or MetaCyc_GHO7_4053_MONOMER or MetaCyc_GHO7_5262_MONOMER | -
MNXR55516_i | Ubiquinone-8 + sn-glycerol 3-phosphate(2-) <-> ubiquinol-8 + glycerone phosphate | intracellular | 1.1.5.3, 1.1.99.5 | MetaCyc_GHO7_1042_MONOMER | -
MNXR62064_i | an MDO-6-(glycerophospho)-D-glucose + 1,2-diacyl-sn-glycerol <-> an MDO-O-glucose + sn-glycerol 3-phosphate(2-) | intracellular | 2.7.8.20 | MetaCyc_GHO7_1426_MONOMER or MetaCyc_GHO7_2843_MONOMER | -
MNXR20623_i | an MDO-6-(glycerophospho)-D-glucose + an MDO-O-glucose <-> an MDO-6-(glycerophospho)-D-glucose + an MDO-O-glucose | intracellular | 2.7.8.21 | MetaCyc_GHO7_1426_MONOMER | -
MNXR57101_i | H(+) + AMP + Thiamine diphosphate <-> ATP + thiamine(1+) | intracellular | 2.7.6.2 | MetaCyc_GHO7_3742_MONOMER | -
MNXR5047_i | H2O + thiamine(1+) monophosphate(2-) <-> thiamine(1+) + phosphate | intracellular | 3.1.3.2 | MetaCyc_GHO7_4415_MONOMER | -
MNXR64091_i | H(+) + a cis,cis-delta19,31-3-oxo-C50:2-[acp] + NADPH <-> a cis,cis-delta19,31-3-hydroxyC50:2-[acp] + NADP(+) | intracellular | 1.1.1.100 | MetaCyc_GHO7_3431_MONOMER or MetaCyc_GHO7_206_MONOMER or MetaCyc_GHO7_1322_MONOMER or MetaCyc_GHO7_1889_MONOMER or MetaCyc_GHO7_3734_MONOMER or MetaCyc_GHO7_4528_MONOMER | -
MNXR20965_i | H(+) + a 3-oxo-cis-Δ7-tetradecenoyl-[acp] + NADPH <-> a 3R-hydroxy cis Δ7-tetradecenoyl-[acp] + NADP(+) | intracellular | 1.1.1.100 | MetaCyc_GHO7_3431_MONOMER or MetaCyc_GHO7_206_MONOMER or MetaCyc_GHO7_1322_MONOMER or MetaCyc_GHO7_1889_MONOMER or MetaCyc_GHO7_3734_MONOMER or MetaCyc_GHO7_4528_MONOMER | -
MNXR20966_i | a 3R-hydroxy cis Δ7-tetradecenoyl-[acp] <-> a trans-Δ3-cis-Δ7-tetradecenoyl-[acp] + H2O | intracellular | 4.2.1.59 | - | -
MNXR444_i | H2O + cis-aconitate(3-) <-> D-threo-isocitrate(3-) | intracellular | 4.2.1.3 | MetaCyc_GHO7_3493_MONOMER | -
RXN-14047 | citrate <-> D-threo-isocitrate(3-) | intracellular | - | MetaCyc_GHO7_3493_MONOMER | -
RXN-13908 | 10-formyltetrahydrofolate-4a-carbinolamine: C20H21N7O8 <-> q-10-formyldihydrofolate: C20H19N7O7 + H2O | intracellular | - | MetaCyc_GHO7_4261_MONOMER | -
MNXR15376_i: O3-Acetyl-L-serine acetate-lyase (adding hydrogen sulfide) | 2 H(+) + acetate + L-selenocysteine zwitterion <-> H(+) + O-acetyl-L-serine zwitterion + hydrogen selenide | intracellular | 2.5.1.47 | MetaCyc_GHO7_78_MONOMER or MetaCyc_GHO7_1780_MONOMER or MetaCyc_GHO7_4275_MONOMER | -
MNXR21031_i | (5-hydroxyindol-3-yl)acetaldehyde + L-cysteine zwitterion <-> 5-hydroxyindole thiazolidine carboxylate + H2O | intracellular | - | - | -
MNXR21811_i | 3 H2O + [DsrC] persulfide <-> HSO(3)(-) + a DsrC protein with an intramolecular disulfide bond | intracellular | 1.8.99.1 | - | -
MNXR23192_i | H(+) + HSO(3)(-) <-> HSO(3)(-) | intracellular | - | - | -
MNXR30608_i: citrate hydroxymutase | isocitrate(3-) <-> citrate | intracellular | 4.2.1.3 | BACI_c35610 | -
MNXR6217_i: 3-isopropylmalate dehydratase | (2S)-2-isopropylmalate(2-) <-> (2R,3S)-3-isopropylmalate(2-) | intracellular | 4.2.1.33 | BACI_c14410 or BACI_c14420 or MetaCyc_GHO7_1411_MONOMER or MetaCyc_GHO7_1412_MONOMER | -
MNXR21193_i | 2 H(+) + (5R)-5,6-dihydro-5-(thymidin-7-yl)thymidine (in DNA) <-> thymidylyl-(3'-5')-thymidylate (in DNA) | intracellular | 4.1.99.14 | MetaCyc_GHO7_4090_MONOMER | -
MNXR24190_i | a 3' half-tRNA molecule with a hydroxyl on its 5' end <-> a ligated tRNA | intracellular | 6.5.1.- | MetaCyc_GHO7_1240_MONOMER or MetaCyc_GHO7_4606_MONOMER | -
MNXR20792_i | (S)-4,5-dihydroxypentane-2,3-dione <-> (2S,4S)-2-methyl-2,4-dihydroxydihydrofuran-3-one | intracellular | - | - | -
MNXR20794_i | H2O + (2S,4S)-2-methyl-2,4-dihydroxydihydrofuran-3-one <-> (2S,4S)-2-methyl-2,3,3,4-tetrahydroxytetrahydrofuran | intracellular | - | - | -
MNXR24217_i | a peptidoglycan polymer <-> a peptidoglycan polymer with GlcNAc end + a peptidoglycan polymer with 1,6-anhydromuropeptide end | intracellular | 3.2.1.- | MetaCyc_GHO7_1672_MONOMER | -
MNXR22021_i | H2O + salicyl-6-hydroxy-2-cyclohexene-on-oyl <-> H(+) + salicyl alcohol + 6-hydroxy-2-cyclohexen-one-carboxylate | intracellular | 3.1.1.1 | MetaCyc_GHO7_3523_MONOMER or MetaCyc_GHO7_2645_MONOMER or MetaCyc_GHO7_5009_MONOMER | -
MNXR22022_i | H2O + benzyl-6-hydroxy-2-cyclohexene-on-oyl <-> H(+) + benzyl alcohol + 6-hydroxy-2-cyclohexen-one-carboxylate | intracellular | 3.1.1.1 | MetaCyc_GHO7_3523_MONOMER or MetaCyc_GHO7_2645_MONOMER or MetaCyc_GHO7_5009_MONOMER | -
MNXR62919_i | H2O + phosphatidylglycerophosphate (1-octadecenoyl(9Z), 2-palmitoyl) <-> phosphate + 1-18:1-2-16:0-phosphatidylglycerol | intracellular | 3.1.3.27 | MetaCyc_GHO7_1296_MONOMER or MetaCyc_GHO7_2220_MONOMER or MetaCyc_GHO7_4663_MONOMER | -
MNXR19561_i | H(+) + ADP + a protein-L-tyrosine phosphate <-> ATP + a [protein]-L-tyrosine | intracellular | 2.7.10.1, 2.7.10.2 | MetaCyc_GHO7_1593_MONOMER | -
MNXR20666_i | H2O + a protein-L-tyrosine phosphate <-> a [protein]-L-tyrosine + phosphate | intracellular | 3.1.3.48 | MetaCyc_GHO7_446_MONOMER or MetaCyc_GHO7_5207_MONOMER | -
MNXR61689_i | H2O + chitin <-> chitodextrin | intracellular | 3.2.1.14 | MetaCyc_GHO7_423_MONOMER | -
MNXR62643_i | H2O + chitodextrin <-> N,N'-diacetylchitobiose | intracellular | 3.2.1.14 | MetaCyc_GHO7_423_MONOMER | -
MNXR62644_i | H2O + chitodextrin <-> beta-D-GlcpNAc-(1->4)-beta-D-GlcpNAc-(1->4)-beta-D-GlcpNAc | intracellular | 3.2.1.14 | MetaCyc_GHO7_423_MONOMER | -
MNXR726_i: ATP:1,6-anhydro-N-acetylmuramate 6-phosphotransferase | H2O + 1,6-anhydro-N-acetyl-beta-muramate + ATP <-> H(+) + N-acetyl-beta-muramate 6-phosphate + ADP | intracellular | 2.7.1.170 | MetaCyc_GHO7_2353_MONOMER | -
MNXR24194_i | a DNA segment <-> a DNA segment in reverse orientation | intracellular | 5.99.1.- | MetaCyc_GHO7_5565_MONOMER or MetaCyc_GHO7_493_MONOMER or MetaCyc_GHO7_3661_MONOMER or MetaCyc_GHO7_3662_MONOMER | -
MNXR24324_i | AMP + RNase II substrate with no poly-A tail <-> RNase II poly-A substrate mRNA | intracellular | 3.1.13.1 | MetaCyc_GHO7_4029_MONOMER | -
MNXR63871_i | ADP + single-stranded DNA + phosphate <-> a supercoiled duplex DNA + ATP | intracellular | - | MetaCyc_GHO7_339_MONOMER or MetaCyc_GHO7_945_MONOMER or MetaCyc_GHO7_1238_MONOMER or MetaCyc_GHO7_1493_MONOMER or MetaCyc_GHO7_1549_MONOMER or MetaCyc_GHO7_2719_MONOMER or MetaCyc_GHO7_2723_MONOMER or MetaCyc_GHO7_3738_MONOMER or MetaCyc_GHO7_4113_MONOMER or MetaCyc_GHO7_4480_MONOMER or MetaCyc_GHO7_5367_MONOMER | -
MNXR62226_i | glycolaldehyde + 2-amino-6-(hydroxymethyl)-7,8-dihydropteridin-4-ol <-> 7,8-dihydromonapterin | intracellular | 4.1.2.25 | MetaCyc_GHO7_83_MONOMER | -
MNXR20567_i | H(+) + N-acetyl-D-glucosamine 6-phosphate + ADP <-> N-acetyl-beta-D-glucosamine + ATP | intracellular | 2.7.1.59 | MetaCyc_GHO7_437_MONOMER | -
MNXR49579_i | H2O + xyloglucan <-> a xyloglucan cellotetraose | intracellular | 3.2.1.- | - | -
MNXR60385_i: 4-hydroxy-3-methoxycinnamoyl-sugar hydrolase | 2 H(+) + Polysaccharide + ferulate <-> feruloyl-polysaccharide + H2O | intracellular | 3.1.1.73 | - | -
MNXR587_i: N-(6-aminohexanoyl)-6-aminohexanoate amidohydrolase | H2O + N-(6-aminohexanoyl)-6-aminohexanoic acid zwitterion <-> 2 6-aminohexanoic acid zwitterion | intracellular | 3.5.1.46 | MetaCyc_GHO7_2659_MONOMER | -
MNXR62606_i | H2O + Asn-tRNA(Asn) <-> 2 H(+) + L-asparagine zwitterion + tRNA(Asn) | intracellular | 3.1.1.29 | MetaCyc_GHO7_57_MONOMER | -
MNXR56779_i: hydrogen:ferredoxin oxidoreductase | 2 H(+) + reduced ferredoxin <-> oxidized ferredoxin + H2 | intracellular | 1.12.7.2, 1.12.99.- | - | -
MNXR63614_i | 2 H2O + 2 ATP + 2 L-glutamine zwitterion + cobyrinate <-> 3 H(+) + 2 ADP + 2 L-glutamate + 2 phosphate + cob(II)yrinic acid a,c diamide(4-) | intracellular | 6.3.5.11 | MetaCyc_GHO7_5352_MONOMER | -
MNXR35949_i | H2O + a glutathione-toxin conjugate <-> a [Cys-Gly]-S-conjugate + L-glutamate | intracellular | 3.4.19.9 | MetaCyc_GHO7_5662_MONOMER | -
MNXR37935_i | a 5,10-methylene-tetrahydrofolate + ATP + L-glutamate <-> a 5,10-methylene-tetrahydrofolate + ADP + phosphate | intracellular | 6.3.2.17 | MetaCyc_GHO7_4357_MONOMER | -
MNXR37110_i | ATP + an N10-formyl-tetrahydrofolate + L-glutamate <-> ADP + an N10-formyl-tetrahydrofolate + phosphate | intracellular | 6.3.2.17 | MetaCyc_GHO7_4357_MONOMER | -
MNXR61873_i | H2O + N-substituted aminoacyl-tRNA <-> an N-substituted amino acid + polynucleotide | intracellular | 3.1.1.29 | MetaCyc_GHO7_57_MONOMER | -
MNXR63873_i | single-stranded DNA <-> a short RNA Segment | intracellular | 2.7.7.- | MetaCyc_GHO7_4179_MONOMER or MetaCyc_GHO7_4898_MONOMER | -
MNXR19906_i | cleaved repressor LexA <-> repressor LexA | intracellular | 3.4.21.88 | MetaCyc_GHO7_3575_MONOMER | -
MNXR61487_i | a DNA containing 6-O-methylguanine + peptidyl-cysteine <-> DNA (without 6-O-methylguanine) + a protein-S-methyl-L-cysteine | intracellular | 2.1.1.63 | MetaCyc_GHO7_1954_MONOMER or MetaCyc_GHO7_3622_MONOMER or MetaCyc_GHO7_3623_MONOMER | -
MNXR62102_i | ATP + cob(I)yrinate a,c-diamide <-> adenosylcob(III)yrinate a,c-diamide + triphosphate(4-) | intracellular | 2.5.1.17 | MetaCyc_GHO7_1487_MONOMER | -
MNXR61658_i | 5S rRNA precursor + 2 H2O <-> a mature 5S-rRNA + 2 oligonucleotide | intracellular | 3.1.26.8 | MetaCyc_GHO7_46_MONOMER | -
MNXR61727_i | H2O + a (1→4)-β-D-xylan <-> xylotetraose | intracellular | 3.2.1.8 | MetaCyc_GHO7_174_MONOMER | -
MNXR61705_i | H2O + xylotetraose <-> beta-D-xylose | intracellular | 3.2.1.37 | - | -
MNXR55552_i | H(+) + guanosine 3',5'-bis(diphosphate) + AMP <-> ATP + GDP(2-) | intracellular | 2.7.6.5 | MetaCyc_GHO7_4246_MONOMER or MetaCyc_GHO7_1213_MONOMER or MetaCyc_GHO7_2341_MONOMER or MetaCyc_GHO7_4308_MONOMER | -
MNXR63988_i | H2O + dGDP + an oxidized NrdH glutaredoxin-like protein <-> GDP(2-) + a reduced NrdH glutaredoxin-like protein | intracellular | 1.17.4.- | - | -
MNXR62119_i | CDP + an oxidized NrdH glutaredoxin-like protein <-> H2O + dCDP + a reduced NrdH glutaredoxin-like protein | intracellular | 1.17.4.- | - | -
MNXR63986_i | UDP + a reduced NrdH glutaredoxin-like protein <-> H2O + dUDP + an oxidized NrdH glutaredoxin-like protein | intracellular | 1.17.4.- | - | -
MNXR63987_i | H2O + dADP + an oxidized NrdH glutaredoxin-like protein <-> ADP + a reduced NrdH glutaredoxin-like protein | intracellular | 1.17.4.- | - | -
MNXR19648_i | an AP(apurinic or apyrimidinic) site created by glycosylic bond cleavage <-> AP site removed from DNA | intracellular | 3.1.21.2 | MetaCyc_GHO7_4171_MONOMER | -
MNXR61477_i | H2O + an (S)-2-haloacid <-> (R)-2-hydroxyacid + halide | intracellular | 3.8.1.10, 3.8.1.2 | MetaCyc_GHO7_359_MONOMER or MetaCyc_GHO7_2632_MONOMER or MetaCyc_GHO7_3223_MONOMER or MetaCyc_GHO7_3858_MONOMER or MetaCyc_GHO7_3927_MONOMER or MetaCyc_GHO7_3941_MONOMER or MetaCyc_GHO7_4088_MONOMER or MetaCyc_GHO7_4689_MONOMER or MetaCyc_GHO7_4866_MONOMER or MetaCyc_GHO7_5041_MONOMER or MetaCyc_GHO7_5285_MONOMER or MetaCyc_GHO7_5296_MONOMER | -
RXN-14006 | S-methyl-5-thio-D-ribulose 1-phosphate(2-) <-> 1-methylthio-xylulose 5-phosphate: C6H11O7PS | intracellular | - | - | -
MNXR2316_i | (6R)-5,10-methenyltetrahydrofolate + ADP + phosphate <-> (6S)-5-formyltetrahydrofolate(2-) + ATP | intracellular | 6.3.3.2 | MetaCyc_GHO7_4150_MONOMER | -
MNXR21142_i | H2O + acryloyl-CoA(4-) <-> H(+) + CoA + acrylate | intracellular | - | - | -
MNXR24138_i | a DNA containing a apyrimidinic site <-> a damaged DNA pyrimidine | intracellular | 4.2.99.18 | MetaCyc_GHO7_1091_MONOMER or MetaCyc_GHO7_1554_MONOMER | -
MNXR21143_i | 2 H2O + acryloyl-CoA(4-) <-> H(+) + CoA + 3-hydroxypropanoate | intracellular | - | - | -
MNXR24228_i | GlcNAc-1,6-anhMurNAc-L-Ala-γ-D-Glu-DAP-D-Ala + H2O <-> N-acetyl-β-D-glucosamine(anhydrous)-N-acetylmuramate + L-alanyl-gamma-D-glutamyl-meso-diaminopimelate-D-alanine | intracellular | 3.5.1.28 | MetaCyc_GHO7_891_MONOMER or MetaCyc_GHO7_914_MONOMER or MetaCyc_GHO7_1769_MONOMER or MetaCyc_GHO7_2399_MONOMER or MetaCyc_GHO7_2442_MONOMER or MetaCyc_GHO7_3165_MONOMER or MetaCyc_GHO7_170_MONOMER or MetaCyc_GHO7_1502_MONOMER or MetaCyc_GHO7_1768_MONOMER or MetaCyc_GHO7_2333_MONOMER or MetaCyc_GHO7_2711_MONOMER or MetaCyc_GHO7_3518_MONOMER or MetaCyc_GHO7_3557_MONOMER | -
MNXR20028_i | a 3'-terminal unsaturated sugar + a 5'-phosphopolynucleotide <-> a DNA containing abasic site | intracellular | 4.2.99.18 | MetaCyc_GHO7_1091_MONOMER or MetaCyc_GHO7_1554_MONOMER | -
MNXR63859_i | double-stranded DNA <-> a 5'-phosphooligonucleotide | intracellular | 3.1.11.5 | MetaCyc_GHO7_4295_MONOMER | -
MNXR36219_i | 2'-deoxynucleoside 5'-phosphate (0) + ADP <-> ATP + deoxyribonucleoside | intracellular | 2.7.1.145 | MetaCyc_GHO7_20_MONOMER | -
MNXR49336_i | peptidylproline (ω = 180) <-> peptidylproline (ω = 0) | intracellular | 5.2.1.8 | MetaCyc_GHO7_1055_MONOMER or MetaCyc_GHO7_1175_MONOMER or MetaCyc_GHO7_2232_MONOMER or MetaCyc_GHO7_2768_MONOMER or MetaCyc_GHO7_3950_MONOMER | -
MNXR61979_i | holocytochrome c <-> an apo c-type cytochrome + heme b | intracellular | 4.4.1.17 | MetaCyc_GHO7_3543_MONOMER | -
MNXR62124_i | (S)-4,5-dihydroxypentane-2,3-dione <-> (2R,4S)-2-methyl-2,4-dihydroxydihydrofuran-3-one | intracellular | - | - | -
MNXR62125_i | H2O + (2R,4S)-2-methyl-2,4-dihydroxydihydrofuran-3-one <-> (2R,4S)-2-methyltetrahydrofuran-2,3,3,4-tetrol | intracellular | - | - | -
MNXR15580_i: (S)-4-Hydroxymandelate racemase | (S)-4-hydroxymandelate <-> (R)-4-hydroxymandelate | intracellular | 5.1.2.2 | MetaCyc_GHO7_374_MONOMER or MetaCyc_GHO7_2759_MONOMER | -
MNXR37040_i: beta-Lactamhydrolase | beta-lactam + H2O <-> a substituted β-amino acid | intracellular | 3.5.2.6 | MetaCyc_GHO7_3115_MONOMER or MetaCyc_GHO7_3177_MONOMER or MetaCyc_GHO7_3378_MONOMER or MetaCyc_GHO7_196_MONOMER or MetaCyc_GHO7_479_MONOMER or MetaCyc_GHO7_2422_MONOMER or MetaCyc_GHO7_3330_MONOMER | -
MNXR61542_i | H(+) + a 3-D-glucosyl-1,2-diacylglycerol + UDP <-> UDP-D-glucose(2-) + 1,2-diacyl-sn-glycerol | intracellular | 2.4.1.157 | MetaCyc_GHO7_489_MONOMER | -
MNXR24139_i | an AP(apurinic or apyrimidinic) site created by glycosylic bond cleavage <-> a damaged DNA (purine or pyrimidine) | intracellular | 3.2.2.23 | MetaCyc_GHO7_4486_MONOMER | -
MNXR8852_i: 1,2-diacyl-sn-glycerol-3-diphosphate phosphohydrolase | H2O + 1,2-diacyl-sn-glycerol 3-diphosphate <-> H(+) + a 1,2-diacylglycerol-3-phosphate + phosphate | intracellular | 3.1.3.81 | MetaCyc_GHO7_2566_MONOMER | -
MNXR37688_i | ADP + phosphate + 4-(2'-carboxyphenyl)-4-oxobutyryl-CoA <-> CoA + 2-succinatobenzoate + ATP | intracellular | 6.2.1.26 | MetaCyc_GHO7_4761_MONOMER | -
MNXR20037_i | a cis-Δ3-decenoyl-[acp] <-> a trans-Δ2-decenoyl-[acp] | intracellular | 5.3.3.14 | - | -
MNXR61838_i | ATP + double-stranded DNA <-> a negatively supercoiled DNA + ADP + phosphate | intracellular | 5.99.1.3 | MetaCyc_GHO7_5_MONOMER or MetaCyc_GHO7_6_MONOMER | -
MNXR20040_i | a negatively supercoiled DNA <-> a relaxed DNA | intracellular | 5.99.1.2 | MetaCyc_GHO7_5703_MONOMER or MetaCyc_GHO7_3474_MONOMER or MetaCyc_GHO7_3475_MONOMER or MetaCyc_GHO7_412_MONOMER or MetaCyc_GHO7_1844_MONOMER or MetaCyc_GHO7_3715_MONOMER or MetaCyc_GHO7_5597_MONOMER | -
MNXR20475_i | H(+) + a kanamycin-3-phosphate + ADP <-> kanamycins + ATP | intracellular | 2.7.1.95 | MetaCyc_GHO7_634_MONOMER or MetaCyc_GHO7_2008_MONOMER or MetaCyc_GHO7_2500_MONOMER or MetaCyc_GHO7_2956_MONOMER or MetaCyc_GHO7_4604_MONOMER or MetaCyc_GHO7_1389_MONOMER | -
MNXR63918_i | H2O + 3-trans,5-cis-tetradecadienoyl-CoA <-> H(+) + CoA + 3-trans,5-cis-tetradecadienoate | intracellular | 3.1.2.- | - | -
MNXR63919_i | 3-trans,5-cis-tetradecadienoyl-CoA <-> 2-trans,5-cis-tetradecadienoyl-CoA | intracellular | - | - | -
MNXR24269_i | H2O + 2-trans,5-cis-tetradecadienoyl-CoA <-> 3-hydroxy-5-cis-tetradecenoyl-CoA | intracellular | - | MetaCyc_GHO7_2863_MONOMER | -
MNXR23438_i | H2O + 7H-purine <-> 2 H(+) + 8-hydroxypurine | intracellular | - | - | -
RXN-14026 | CMP + H2O <-> cytidine + phosphate | intracellular | - | - | -
MNXR48354_i | a tRNA pseudouridine38-40 <-> a tRNA uridine38-40 | intracellular | 5.4.99.12 | MetaCyc_GHO7_467_MONOMER | -
MNXR24206_i | an insertion sequence element IS30 <-> an insertion sequence IS30 with integrated transposon | intracellular | 2.7.7.- | MetaCyc_GHO7_5645_MONOMER or MetaCyc_GHO7_5397_MONOMER or MetaCyc_GHO7_5504_MONOMER or MetaCyc_GHO7_5537_MONOMER or MetaCyc_GHO7_5538_MONOMER or MetaCyc_GHO7_794_MONOMER or MetaCyc_GHO7_795_MONOMER or MetaCyc_GHO7_855_MONOMER or MetaCyc_GHO7_909_MONOMER or MetaCyc_GHO7_910_MONOMER or MetaCyc_GHO7_931_MONOMER or MetaCyc_GHO7_967_MONOMER or MetaCyc_GHO7_1197_MONOMER or MetaCyc_GHO7_1198_MONOMER or MetaCyc_GHO7_1383_MONOMER or MetaCyc_GHO7_2086_MONOMER or MetaCyc_GHO7_2087_MONOMER or MetaCyc_GHO7_2107_MONOMER or MetaCyc_GHO7_2412_MONOMER or MetaCyc_GHO7_2413_MONOMER or MetaCyc_GHO7_2451_MONOMER or MetaCyc_GHO7_2488_MONOMER or MetaCyc_GHO7_2519_MONOMER or MetaCyc_GHO7_2520_MONOMER or MetaCyc_GHO7_2579_MONOMER or MetaCyc_GHO7_2709_MONOMER or MetaCyc_GHO7_2710_MONOMER or MetaCyc_GHO7_2798_MONOMER or MetaCyc_GHO7_2799_MONOMER or MetaCyc_GHO7_2975_MONOMER or MetaCyc_GHO7_2986_MONOMER or MetaCyc_GHO7_3130_MONOMER or MetaCyc_GHO7_3131_MONOMER or MetaCyc_GHO7_3973_MONOMER or MetaCyc_GHO7_4518_MONOMER or MetaCyc_GHO7_4624_MONOMER | -
MNXR61929_i | cyclobutadipyrimidine <-> DNA-Adjacent-Pyrimidines | intracellular | 4.1.99.3 | MetaCyc_GHO7_3058_MONOMER | -
MNXR24096_i | H(+) + 3-isopropenyl-6-oxoheptanoate <-> 7-hydroxy-4-isopropenyl-7-methyloxepan-2-one | intracellular | 1.14.13.105 | - | -
BIOMASS_REACTION | glycine + L-tyrosine zwitterion + L-aspartate(1-) + L-lysinium(1+) + L-threonine zwitterion + L-isoleucine zwitterion + L-leucine zwitterion + L-valine zwitterion + L-argininium(1+) + L-asparagine zwitterion + glutamate(1-) + L-glutamine zwitterion + L-proline + L-histidine zwitterion + L-alanine zwitterion + L-serine + L-cysteine zwitterion + L-methionine zwitterion + L-phenylalanine + L-tryptophan zwitterion + AMP + GMP(3-) + CMP + UMP(2-) + dAMP + dGMP(2-) + dCMP(2-) + dTMP + glycogen + ATP -> ADP + phosphate + biomass | biomass | - | - | -
MNXR59119_i: ATP:protein phosphotransferase | ATP + protein polypeptide chain <-> a phosphoprotein + ADP | intracellular | 2.7.1.13, 2.7.11.1, 2.7.11.10, 2.7.11.11, 2.7.11.12, 2.7.11.13, 2.7.11.17, 2.7.11.21, 2.7.11.22, 2.7.11.24, 2.7.11.25, 2.7.11.30, 2.7.11.8, 2.7.11.9, 2.7.12.1, 2.7.12.2 | MetaCyc_GHO7_542_MONOMER or MetaCyc_GHO7_1000_MONOMER or MetaCyc_GHO7_1458_MONOMER or MetaCyc_GHO7_2218_MONOMER or MetaCyc_GHO7_2624_MONOMER or MetaCyc_GHO7_3745_MONOMER or MetaCyc_GHO7_5043_MONOMER | -
MNXR59120_i: Phosphoprotein phosphohydrolase | H2O + a phosphoprotein <-> protein polypeptide chain + phosphate | intracellular | 3.1.3.16 | MetaCyc_GHO7_3746_MONOMER or MetaCyc_GHO7_72_MONOMER or MetaCyc_GHO7_564_MONOMER or MetaCyc_GHO7_1217_MONOMER or MetaCyc_GHO7_2001_MONOMER or MetaCyc_GHO7_2002_MONOMER or MetaCyc_GHO7_2955_MONOMER | -
MNXR19827_i | polypeptide <-> 2 polypeptide | intracellular | 3.4.11.-, 3.4.11.2, 3.4.21.- | MetaCyc_GHO7_3477_MONOMER or MetaCyc_GHO7_3637_MONOMER or MetaCyc_GHO7_3809_MONOMER or MetaCyc_GHO7_5356_MONOMER | -
MNXR20759_i | H(+) + 5-(methylsulfanyl)-2,3-dioxopentyl phosphate(2-) <-> 5-(methylsulfanyl)-2,3-dioxopentyl phosphate(2-) | intracellular | 5.3.2.5 | MetaCyc_GHO7_3926_MONOMER | -
MNXR63848_i | H2O + beta-D-fructofuranoside <-> beta-D-fructofuranose + beta-D-fructofuranoside | intracellular | 3.2.1.26 | MetaCyc_GHO7_764_MONOMER | -
MNXR20341_i | H2O + long chain polyphosphate <-> long chain polyphosphate + phosphate | intracellular | 3.6.1.11 | MetaCyc_GHO7_3878_MONOMER | -
MNXR20651_i | ATP + long chain polyphosphate <-> long chain polyphosphate + ADP | intracellular | 2.7.4.1 | MetaCyc_GHO7_3876_MONOMER or MetaCyc_GHO7_3877_MONOMER | -